ecModel_batch (SysBioChalmers/EnzymeConstrained_humanModels): Transport reactions (part 6 of 15)
Organism: Homo sapiens
3405 reactions and 360 genes.

1152. HMR_5504
   cysteine [cytosol] + serine [extracellular] => cysteine [extracellular] + serine [cytosol]
   Genes: SLC7A5

1153. HMR_5709
   cysteine [extracellular] + glutamine [cytosol] + Na+ [extracellular] => cysteine [cytosol] + glutamine [extracellular] + Na+ [cytosol]
   Genes: SLC7A6 or SLC1A5 or SLC1A4

1154. HMR_5515
   cysteine [cytosol] + methionine [extracellular] => cysteine [extracellular] + methionine [cytosol]
   Genes: SLC7A5

1155. HMR_5710
   cysteine [extracellular] + Na+ [extracellular] + serine [cytosol] => cysteine [cytosol] + Na+ [cytosol] + serine [extracellular]
   Genes: SLC7A6 or SLC1A5 or SLC1A4

1156. HMR_5525
   cysteine [cytosol] + tryptophan [extracellular] => cysteine [extracellular] + tryptophan [cytosol]
   Genes: SLC7A5

1157. HMR_5711
   cysteine [extracellular] + methionine [cytosol] + Na+ [extracellular] => cysteine [cytosol] + methionine [extracellular] + Na+ [cytosol]
   Genes: SLC7A6

1158. HMR_5534
   cysteine [cytosol] + phenylalanine [extracellular] => cysteine [extracellular] + phenylalanine [cytosol]
   Genes: SLC7A5 or ABCA1

1159. HMR_5712
   cysteine [extracellular] + Na+ [extracellular] + tryptophan [cytosol] => cysteine [cytosol] + Na+ [cytosol] + tryptophan [extracellular]
   Genes: SLC7A6

1160. HMR_5542
   cysteine [cytosol] + tyrosine [extracellular] => cysteine [extracellular] + tyrosine [cytosol]
   Genes: SLC7A5

1161. HMR_5713
   cysteine [extracellular] + Na+ [extracellular] + phenylalanine [cytosol] => cysteine [cytosol] + Na+ [cytosol] + phenylalanine [extracellular]
   Genes: SLC7A6

1162. HMR_5551
   cysteine [cytosol] + proline [extracellular] => cysteine [extracellular] + proline [cytosol]
   Genes: SLC7A5

1163. HMR_5714
   cysteine [extracellular] + Na+ [extracellular] + tyrosine [cytosol] => cysteine [cytosol] + Na+ [cytosol] + tyrosine [extracellular]
   Genes: SLC7A6

1164. HMR_5553
   cysteine [cytosol] + valine [extracellular] => cysteine [extracellular] + valine [cytosol]
   Genes: SLC7A5

1165. HMR_5715
   cysteine [extracellular] + leucine [cytosol] + Na+ [extracellular] => cysteine [cytosol] + leucine [extracellular] + Na+ [cytosol]
   Genes: SLC7A6

1166. HMR_5554
   cysteine [cytosol] + threonine [extracellular] => cysteine [extracellular] + threonine [cytosol]
   Genes: SLC7A5

1167. HMR_5716
   cysteine [extracellular] + Na+ [extracellular] + proline [cytosol] => cysteine [cytosol] + Na+ [cytosol] + proline [extracellular]
   Genes: SLC7A6

1168. HMR_5555
   cysteine [cytosol] + homoserine [extracellular] => cysteine [extracellular] + homoserine [cytosol]
   Genes: SLC7A5

1169. HMR_5717
   asparagine [cytosol] + cysteine [extracellular] + Na+ [extracellular] => asparagine [extracellular] + cysteine [cytosol] + Na+ [cytosol]
   Genes: SLC7A6 or SLC1A5 or SLC1A4

1170. HMR_5884
   asparagine [extracellular] + Na+ [extracellular] + ornithine [cytosol] => asparagine [cytosol] + Na+ [cytosol] + ornithine [extracellular]
   Genes: SLC7A6

1171. HMR_5672
   asparagine [cytosol] + Na+ [extracellular] + tryptophan [extracellular] => asparagine [extracellular] + Na+ [cytosol] + tryptophan [cytosol]
   Genes: SLC7A6 or SLC7A5

1172. HMR_5885
   asparagine [extracellular] + histidine [cytosol] + Na+ [extracellular] => asparagine [cytosol] + histidine [extracellular] + Na+ [cytosol]
   Genes: SLC7A6

1173. HMR_5687
   asparagine [cytosol] + Na+ [extracellular] + phenylalanine [extracellular] => asparagine [extracellular] + Na+ [cytosol] + phenylalanine [cytosol]
   Genes: SLC7A6

1174. HMR_5886
   asparagine [extracellular] + citrulline [cytosol] + Na+ [extracellular] => asparagine [cytosol] + citrulline [extracellular] + Na+ [cytosol]
   Genes: SLC7A6

1175. HMR_5702
   asparagine [cytosol] + Na+ [extracellular] + tyrosine [extracellular] => asparagine [extracellular] + Na+ [cytosol] + tyrosine [cytosol]
   Genes: SLC7A6

1176. HMR_6382
   asparagine [extracellular] + H+ [cytosol] + Na+ [extracellular] => asparagine [cytosol] + H+ [extracellular] + Na+ [cytosol]
   Genes: SLC38A2 or SLC6A14

1177. HMR_5732
   asparagine [cytosol] + leucine [extracellular] + Na+ [extracellular] => asparagine [extracellular] + leucine [cytosol] + Na+ [cytosol]
   Genes: SLC7A6

1178. (reversible)
   asparagine [extracellular] + glycine [cytosol] => asparagine [cytosol] + glycine [extracellular]
   Genes: SLC7A5

1179. HMR_5747
   asparagine [cytosol] + Na+ [extracellular] + proline [extracellular] => asparagine [extracellular] + Na+ [cytosol] + proline [cytosol]
   Genes: SLC7A6

1180. (reversible)
   asparagine [extracellular] + glutamine [cytosol] => asparagine [cytosol] + glutamine [extracellular]
   Genes: SLC7A5

1181. HMR_5778
   asparagine [cytosol] + Na+ [extracellular] + valine [extracellular] => asparagine [extracellular] + Na+ [cytosol] + valine [cytosol]
   Genes: SLC7A6

1182. (reversible)
   asparagine [extracellular] + serine [cytosol] => asparagine [cytosol] + serine [extracellular]
   Genes: SLC7A5

1183. HMR_5793
   asparagine [cytosol] + Na+ [extracellular] + threonine [extracellular] => asparagine [extracellular] + Na+ [cytosol] + threonine [cytosol]
   Genes: SLC7A6 or SLC1A5

1184. (reversible)
   asparagine [extracellular] + methionine [cytosol] => asparagine [cytosol] + methionine [extracellular]
   Genes: SLC7A5

1185. HMR_5808
   asparagine [cytosol] + homoserine [extracellular] + Na+ [extracellular] => asparagine [extracellular] + homoserine [cytosol] + Na+ [cytosol]
   Genes: SLC7A6

1186. (reversible)
   asparagine [extracellular] + tryptophan [cytosol] => asparagine [cytosol] + tryptophan [extracellular]
   Genes: SLC7A5 or ABCA1

1187. HMR_5823
   asparagine [cytosol] + isoleucine [extracellular] + Na+ [extracellular] => asparagine [extracellular] + isoleucine [cytosol] + Na+ [cytosol]
   Genes: SLC7A6

1188. (reversible)
   asparagine [extracellular] + phenylalanine [cytosol] => asparagine [cytosol] + phenylalanine [extracellular]
   Genes: SLC7A5 or ABCA1

1189. (reversible)
   alanine [extracellular] + asparagine [cytosol] => alanine [cytosol] + asparagine [extracellular]
   Genes: SLC7A5

1190. (reversible)
   asparagine [extracellular] + tyrosine [cytosol] => asparagine [cytosol] + tyrosine [extracellular]
   Genes: SLC7A5

1191. HMR_5464
   glycine [cytosol] + tyrosine [extracellular] => glycine [extracellular] + tyrosine [cytosol]
   Genes: SLC7A5

1192. HMR_5588
   glutamine [cytosol] + glycine [extracellular] + Na+ [extracellular] => glutamine [extracellular] + glycine [cytosol] + Na+ [cytosol]
   Genes: SLC7A6 or SLC7A5

1193. HMR_5625
   glutamine [extracellular] + leucine [cytosol] + Na+ [extracellular] => glutamine [cytosol] + leucine [extracellular] + Na+ [cytosol]
   Genes: SLC7A6 or SLC7A5

1194. HMR_5496
   glutamine [cytosol] + valine [extracellular] => glutamine [extracellular] + valine [cytosol]
   Genes: SLC7A5

1195. HMR_5626
   glutamine [extracellular] + Na+ [extracellular] + proline [cytosol] => glutamine [cytosol] + Na+ [cytosol] + proline [extracellular]
   Genes: SLC7A6 or SLC7A5

1196. HMR_5497
   glutamine [cytosol] + threonine [extracellular] => glutamine [extracellular] + threonine [cytosol]
   Genes: SLC7A5 or SLC3A2

1197. HMR_5628
   glutamine [extracellular] + Na+ [extracellular] + valine [cytosol] => glutamine [cytosol] + Na+ [cytosol] + valine [extracellular]
   Genes: SLC7A6 or SLC7A5

1198. HMR_5498
   glutamine [cytosol] + homoserine [extracellular] => glutamine [extracellular] + homoserine [cytosol]
   Genes: SLC7A5

1199. HMR_5629
   glutamine [extracellular] + Na+ [extracellular] + threonine [cytosol] => glutamine [cytosol] + Na+ [cytosol] + threonine [extracellular]
   Genes: SLC7A6 or SLC1A5

1200. HMR_5499
   glutamine [cytosol] + isoleucine [extracellular] => glutamine [extracellular] + isoleucine [cytosol]
   Genes: SLC7A5

1201. HMR_5630
   glutamine [extracellular] + homoserine [cytosol] + Na+ [extracellular] => glutamine [cytosol] + homoserine [extracellular] + Na+ [cytosol]
   Genes: SLC7A6 or SLC7A5

1202. HMR_5634
   glutamine [cytosol] + Na+ [extracellular] + serine [extracellular] => glutamine [extracellular] + Na+ [cytosol] + serine [cytosol]
   Genes: SLC7A6 or SLC1A5

1203. HMR_5631
   glutamine [extracellular] + isoleucine [cytosol] + Na+ [extracellular] => glutamine [cytosol] + isoleucine [extracellular] + Na+ [cytosol]
   Genes: SLC7A6 or SLC7A5

1204. HMR_5649
   glutamine [cytosol] + methionine [extracellular] + Na+ [extracellular] => glutamine [extracellular] + methionine [cytosol] + Na+ [cytosol]
   Genes: SLC7A6 or SLC7A5

1205. HMR_5837
   glutamine [extracellular] + lysine [cytosol] + Na+ [extracellular] => glutamine [cytosol] + lysine [extracellular] + Na+ [cytosol]
   Genes: SLC7A6

1206. HMR_5664
   glutamine [cytosol] + Na+ [extracellular] + tryptophan [extracellular] => glutamine [extracellular] + Na+ [cytosol] + tryptophan [cytosol]
   Genes: SLC7A6 or SLC7A5

1207. HMR_5839
   glutamine [extracellular] + Na+ [extracellular] + ornithine [cytosol] => glutamine [cytosol] + Na+ [cytosol] + ornithine [extracellular]
   Genes: SLC7A6

1208. HMR_5679
   glutamine [cytosol] + Na+ [extracellular] + phenylalanine [extracellular] => glutamine [extracellular] + Na+ [cytosol] + phenylalanine [cytosol]
   Genes: SLC7A6

1209. HMR_5840
   glutamine [extracellular] + histidine [cytosol] + Na+ [extracellular] => glutamine [cytosol] + histidine [extracellular] + Na+ [cytosol]
   Genes: SLC7A6

1210. HMR_5694
   glutamine [cytosol] + Na+ [extracellular] + tyrosine [extracellular] => glutamine [extracellular] + Na+ [cytosol] + tyrosine [cytosol]
   Genes: SLC7A6

1211. HMR_5841
   citrulline [cytosol] + glutamine [extracellular] + Na+ [extracellular] => citrulline [extracellular] + glutamine [cytosol] + Na+ [cytosol]
   Genes: SLC7A6

1212. (reversible)
   citrulline [extracellular] => citrulline [cytosol]
   Genes: SLC7A2

1213. HMR_4849
   citrulline [cytosol] => citrulline [extracellular]
   Genes: SLC7A2

1214. (reversible)
   citrulline [extracellular] + lysine [cytosol] => citrulline [cytosol] + lysine [extracellular]
   Genes: SLC7A6 or SLC7A5

1215. HMR_5581
   citrulline [cytosol] + lysine [extracellular] => citrulline [extracellular] + lysine [cytosol]
   Genes: SLC7A6 or SLC7A5

1216. (reversible)
   citrulline [extracellular] + histidine [cytosol] => citrulline [cytosol] + histidine [extracellular]
   Genes: SLC7A6 or SLC7A5

1217. HMR_5586
   citrulline [cytosol] + histidine [extracellular] => citrulline [extracellular] + histidine [cytosol]
   Genes: SLC7A6 or SLC7A5

1218. HMR_5070
   histidine [cytosol] => histidine [extracellular]
   Genes: (SLC7A8 and SLC3A2) or SLC7A2 or SLC7A5 or SLC36A1 or SLC7A1 or SLC43A1 or SLC7A7 or SLC43A2

1219. HMR_5333
   histidine [extracellular] + Na+ [extracellular] => histidine [cytosol] + Na+ [cytosol]
   Genes: SLC38A2 or SLC6A14

1220. HMR_5580
   histidine [cytosol] + lysine [extracellular] => histidine [extracellular] + lysine [cytosol]
   Genes: SLC7A6 or SLC7A5

1221. HMR_6384
   H+ [cytosol] + histidine [extracellular] + Na+ [extracellular] => H+ [extracellular] + histidine [cytosol] + Na+ [cytosol]
   Genes: SLC38A2 or SLC6A14

1222. HMR_5585
   histidine [cytosol] + ornithine [extracellular] => histidine [extracellular] + ornithine [cytosol]
   Genes: SLC7A6 or SLC7A5

1223. Transport of L-Histidine by Y+Lat1 Or Y+Lat2 Transporters
   arginine [cytosol] + histidine [extracellular] + Na+ [extracellular] => arginine [extracellular] + histidine [cytosol] + Na+ [cytosol]
   Genes: (SLC7A6 and SLC3A2) or (SLC7A7 and SLC3A2)

1224. HMR_5830
   glycine [extracellular] + histidine [cytosol] + Na+ [extracellular] => glycine [cytosol] + histidine [extracellular] + Na+ [cytosol]
   Genes: SLC7A6

1225. HMR_5462
   glycine [cytosol] + tryptophan [extracellular] => glycine [extracellular] + tryptophan [cytosol]
   Genes: SLC7A5

1226. HMR_5589
   glycine [extracellular] + Na+ [extracellular] + serine [cytosol] => glycine [cytosol] + Na+ [cytosol] + serine [extracellular]
   Genes: SLC7A6 or SLC7A5

1227. HMR_5466
   glycine [cytosol] + leucine [extracellular] => glycine [extracellular] + leucine [cytosol]
   Genes: SLC7A5

1228. HMR_5590
   glycine [extracellular] + methionine [cytosol] + Na+ [extracellular] => glycine [cytosol] + methionine [extracellular] + Na+ [cytosol]
   Genes: SLC7A6 or SLC7A5

1229. HMR_5467
   glycine [cytosol] + proline [extracellular] => glycine [extracellular] + proline [cytosol]
   Genes: SLC7A5

1230. HMR_5591
   glycine [extracellular] + Na+ [extracellular] + tryptophan [cytosol] => glycine [cytosol] + Na+ [cytosol] + tryptophan [extracellular]
   Genes: SLC7A6 or SLC7A5

1231. HMR_5469
   glycine [cytosol] + valine [extracellular] => glycine [extracellular] + valine [cytosol]
   Genes: SLC7A5

1232. HMR_5592
   glycine [extracellular] + Na+ [extracellular] + phenylalanine [cytosol] => glycine [cytosol] + Na+ [cytosol] + phenylalanine [extracellular]
   Genes: SLC7A6 or SLC7A5

1233. HMR_5470
   glycine [cytosol] + threonine [extracellular] => glycine [extracellular] + threonine [cytosol]
   Genes: SLC7A5 or SLC3A2

1234. HMR_5593
   glycine [extracellular] + Na+ [extracellular] + tyrosine [cytosol] => glycine [cytosol] + Na+ [cytosol] + tyrosine [extracellular]
   Genes: SLC7A6 or SLC7A5

1235. HMR_5471
   glycine [cytosol] + homoserine [extracellular] => glycine [extracellular] + homoserine [cytosol]
   Genes: SLC7A5

1236. HMR_5594
   cysteine [cytosol] + glycine [extracellular] + Na+ [extracellular] => cysteine [extracellular] + glycine [cytosol] + Na+ [cytosol]
   Genes: SLC7A6 or SLC7A5

1237. HMR_5718
   cysteine [extracellular] + Na+ [extracellular] + valine [cytosol] => cysteine [cytosol] + Na+ [cytosol] + valine [extracellular]
   Genes: SLC7A6

1238. HMR_5556
   cysteine [cytosol] + isoleucine [extracellular] => cysteine [extracellular] + isoleucine [cytosol]
   Genes: SLC7A5

1239. HMR_5719
   cysteine [extracellular] + Na+ [extracellular] + threonine [cytosol] => cysteine [cytosol] + Na+ [cytosol] + threonine [extracellular]
   Genes: SLC7A6 or SLC1A5 or SLC1A4 or SLC7A11

1240. HMR_5639
   cysteine [cytosol] + Na+ [extracellular] + serine [extracellular] => cysteine [extracellular] + Na+ [cytosol] + serine [cytosol]
   Genes: SLC7A6 or SLC1A5 or SLC1A4

1241. HMR_5720
   cysteine [extracellular] + homoserine [cytosol] + Na+ [extracellular] => cysteine [cytosol] + homoserine [extracellular] + Na+ [cytosol]
   Genes: SLC7A6

1242. HMR_5654
   cysteine [cytosol] + methionine [extracellular] + Na+ [extracellular] => cysteine [extracellular] + methionine [cytosol] + Na+ [cytosol]
   Genes: SLC7A6 or SLC7A5

1243. HMR_5721
   cysteine [extracellular] + isoleucine [cytosol] + Na+ [extracellular] => cysteine [cytosol] + isoleucine [extracellular] + Na+ [cytosol]
   Genes: SLC7A6

1244. HMR_5669
   cysteine [cytosol] + Na+ [extracellular] + tryptophan [extracellular] => cysteine [extracellular] + Na+ [cytosol] + tryptophan [cytosol]
   Genes: SLC7A6 or SLC7A5

1245. HMR_5867
   cysteine [extracellular] + lysine [cytosol] + Na+ [extracellular] => cysteine [cytosol] + lysine [extracellular] + Na+ [cytosol]
   Genes: SLC7A6

1246. HMR_5684
   cysteine [cytosol] + Na+ [extracellular] + phenylalanine [extracellular] => cysteine [extracellular] + Na+ [cytosol] + phenylalanine [cytosol]
   Genes: SLC7A6

1247. HMR_5868
   arginine [cytosol] + cysteine [extracellular] + Na+ [extracellular] => arginine [extracellular] + cysteine [cytosol] + Na+ [cytosol]
   Genes: SLC7A6

1248. HMR_5699
   cysteine [cytosol] + Na+ [extracellular] + tyrosine [extracellular] => cysteine [extracellular] + Na+ [cytosol] + tyrosine [cytosol]
   Genes: SLC7A6

1249. HMR_5869
   cysteine [extracellular] + Na+ [extracellular] + ornithine [cytosol] => cysteine [cytosol] + Na+ [cytosol] + ornithine [extracellular]
   Genes: SLC7A6

1250. HMR_5730
   cysteine [cytosol] + leucine [extracellular] + Na+ [extracellular] => cysteine [extracellular] + leucine [cytosol] + Na+ [cytosol]
   Genes: SLC7A6

1251. HMR_5870
   cysteine [extracellular] + histidine [cytosol] + Na+ [extracellular] => cysteine [cytosol] + histidine [extracellular] + Na+ [cytosol]
   Genes: SLC7A6

1252. HMR_5745
   cysteine [cytosol] + Na+ [extracellular] + proline [extracellular] => cysteine [extracellular] + Na+ [cytosol] + proline [cytosol]
   Genes: SLC7A6

1253. HMR_5871
   citrulline [cytosol] + cysteine [extracellular] + Na+ [extracellular] => citrulline [extracellular] + cysteine [cytosol] + Na+ [cytosol]
   Genes: SLC7A6

1254. HMR_5775
   cysteine [cytosol] + Na+ [extracellular] + valine [extracellular] => cysteine [extracellular] + Na+ [cytosol] + valine [cytosol]
   Genes: SLC7A6

1255. HMR_6377
   cysteine [extracellular] + Na+ [extracellular] => cysteine [cytosol] + Na+ [cytosol]
   Genes: SLC6A15 or SLC1A5 or SLC1A4 or SLC6A14

1256. HMR_5790
   cysteine [cytosol] + Na+ [extracellular] + threonine [extracellular] => cysteine [extracellular] + Na+ [cytosol] + threonine [cytosol]
   Genes: SLC7A6 or SLC1A5 or SLC1A4

1257. (reversible)
   cysteine [extracellular] + glycine [cytosol] => cysteine [cytosol] + glycine [extracellular]
   Genes: (SLC7A8 and SLC3A2) or SLC7A5

1258. HMR_5805
   cysteine [cytosol] + homoserine [extracellular] + Na+ [extracellular] => cysteine [extracellular] + homoserine [cytosol] + Na+ [cytosol]
   Genes: SLC7A6

1259. (reversible)
   cysteine [extracellular] + glutamine [cytosol] => cysteine [cytosol] + glutamine [extracellular]
   Genes: SLC7A5 and SLC3A2

1260. HMR_5820
   cysteine [cytosol] + isoleucine [extracellular] + Na+ [extracellular] => cysteine [extracellular] + isoleucine [cytosol] + Na+ [cytosol]
   Genes: SLC7A6

1261. (reversible)
   cysteine [extracellular] + serine [cytosol] => cysteine [cytosol] + serine [extracellular]
   Genes: SLC7A5

1262. (reversible)
   alanine [extracellular] + cysteine [cytosol] => alanine [cytosol] + cysteine [extracellular]
   Genes: SLC7A5

1263. (reversible)
   cysteine [extracellular] + methionine [cytosol] => cysteine [cytosol] + methionine [extracellular]
   Genes: SLC7A5

1264. (reversible)
   asparagine [extracellular] + cysteine [cytosol] => asparagine [cytosol] + cysteine [extracellular]
   Genes: SLC7A5

1265. (reversible)
   cysteine [extracellular] + tryptophan [cytosol] => cysteine [cytosol] + tryptophan [extracellular]
   Genes: SLC7A5

1266. HMR_5512
   methionine [cytosol] + tryptophan [extracellular] => methionine [extracellular] + tryptophan [cytosol]
   Genes: SLC7A5

1267. HMR_5324
   methionine [extracellular] + Na+ [extracellular] => methionine [cytosol] + Na+ [cytosol]
   Genes: SLC6A15 or SLC38A2 or SLC22A5 or SLC6A14

1268. HMR_5073
   methionine [cytosol] => methionine [extracellular]
   Genes: (SLC7A8 and SLC3A2) or SLC7A2 or SLC7A5 or SLC36A1 or SLC7A1 or SLC43A1 or SLC7A7 or SLC43A2

1269. HMR_5516
   leucine [cytosol] + methionine [extracellular] => leucine [extracellular] + methionine [cytosol]
   Genes: SLC7A5 and SLC3A2

1270. HMR_5315
   leucine [extracellular] + Na+ [extracellular] => leucine [cytosol] + Na+ [cytosol]
   Genes: SLC7A2 or SLC6A15 or SLC38A2 or SLC7A1 or SLC3A2 or SLC6A14

1271. HMR_5085
   leucine [cytosol] => leucine [extracellular]
   Genes: (SLC7A8 and SLC3A2) or SLC7A2 or SLC7A5 or SLC36A1 or SLC7A1 or SLC43A1 or SLC7A7 or SLC43A2

1272. HMR_5561
   homoserine [cytosol] + leucine [extracellular] => homoserine [extracellular] + leucine [cytosol]
   Genes: SLC7A5

1273. HMR_5797
   glycine [cytosol] + homoserine [extracellular] + Na+ [extracellular] => glycine [extracellular] + homoserine [cytosol] + Na+ [cytosol]
   Genes: SLC7A6

1274. HMR_5595
   glycine [extracellular] + leucine [cytosol] + Na+ [extracellular] => glycine [cytosol] + leucine [extracellular] + Na+ [cytosol]
   Genes: SLC7A6 or SLC7A5

1275. HMR_5472
   glycine [cytosol] + isoleucine [extracellular] => glycine [extracellular] + isoleucine [cytosol]
   Genes: SLC7A5

1276. HMR_5596
   glycine [extracellular] + Na+ [extracellular] + proline [cytosol] => glycine [cytosol] + Na+ [cytosol] + proline [extracellular]
   Genes: SLC7A6 or SLC7A5

1277. HMR_5632
   glycine [cytosol] + Na+ [extracellular] + serine [extracellular] => glycine [extracellular] + Na+ [cytosol] + serine [cytosol]
   Genes: SLC7A6 or SLC7A5

1278. HMR_5598
   glycine [extracellular] + Na+ [extracellular] + valine [cytosol] => glycine [cytosol] + Na+ [cytosol] + valine [extracellular]
   Genes: SLC7A6 or SLC7A5

1279. HMR_5647
   glycine [cytosol] + methionine [extracellular] + Na+ [extracellular] => glycine [extracellular] + methionine [cytosol] + Na+ [cytosol]
   Genes: SLC7A6 or SLC7A5

1280. HMR_5599
   glycine [extracellular] + Na+ [extracellular] + threonine [cytosol] => glycine [cytosol] + Na+ [cytosol] + threonine [extracellular]
   Genes: SLC7A6 or SLC7A5

1281. HMR_5662
   glycine [cytosol] + Na+ [extracellular] + tryptophan [extracellular] => glycine [extracellular] + Na+ [cytosol] + tryptophan [cytosol]
   Genes: SLC7A6 or SLC7A5

1282. HMR_5600
   glycine [extracellular] + homoserine [cytosol] + Na+ [extracellular] => glycine [cytosol] + homoserine [extracellular] + Na+ [cytosol]
   Genes: SLC7A6 or SLC7A5

1283. HMR_5677
   glycine [cytosol] + Na+ [extracellular] + phenylalanine [extracellular] => glycine [extracellular] + Na+ [cytosol] + phenylalanine [cytosol]
   Genes: SLC7A6

1284. HMR_5601
   glycine [extracellular] + isoleucine [cytosol] + Na+ [extracellular] => glycine [cytosol] + isoleucine [extracellular] + Na+ [cytosol]
   Genes: SLC7A6 or SLC7A5

1285. HMR_5692
   glycine [cytosol] + Na+ [extracellular] + tyrosine [extracellular] => glycine [extracellular] + Na+ [cytosol] + tyrosine [cytosol]
   Genes: SLC7A6

1286. HMR_5827
   glycine [extracellular] + lysine [cytosol] + Na+ [extracellular] => glycine [cytosol] + lysine [extracellular] + Na+ [cytosol]
   Genes: SLC7A6

1287. HMR_5722
   glycine [cytosol] + leucine [extracellular] + Na+ [extracellular] => glycine [extracellular] + leucine [cytosol] + Na+ [cytosol]
   Genes: SLC7A6

1288. HMR_5829
   glycine [extracellular] + Na+ [extracellular] + ornithine [cytosol] => glycine [cytosol] + Na+ [cytosol] + ornithine [extracellular]
   Genes: SLC7A6

1289. HMR_5737
   glycine [cytosol] + Na+ [extracellular] + proline [extracellular] => glycine [extracellular] + Na+ [cytosol] + proline [cytosol]
   Genes: SLC7A6

1290. HMR_5831
   citrulline [cytosol] + glycine [extracellular] + Na+ [extracellular] => citrulline [extracellular] + glycine [cytosol] + Na+ [cytosol]
   Genes: SLC7A6

1291. HMR_5767
   glycine [cytosol] + Na+ [extracellular] + valine [extracellular] => glycine [extracellular] + Na+ [cytosol] + valine [cytosol]
   Genes: SLC7A6

1292. HMR_6371
   glycine [extracellular] + H+ [extracellular] => glycine [cytosol] + H+ [cytosol]
   Genes: SLC36A1 or SLC36A4

1293. HMR_5782
   glycine [cytosol] + Na+ [extracellular] + threonine [extracellular] => glycine [extracellular] + Na+ [cytosol] + threonine [cytosol]
   Genes: SLC7A6

1294. (reversible)
   glycine [extracellular] + serine [cytosol] => glycine [cytosol] + serine [extracellular]
   Genes: SLC7A5 or SLC3A2

1295. HMR_5812
   glycine [cytosol] + isoleucine [extracellular] + Na+ [extracellular] => glycine [extracellular] + isoleucine [cytosol] + Na+ [cytosol]
   Genes: SLC7A6

1296. (reversible)
   glycine [extracellular] + methionine [cytosol] => glycine [cytosol] + methionine [extracellular]
   Genes: SLC7A5

1297. HMR_5124
   glycine [cytosol] => glycine [mitochondria]

1298. (reversible)
   glycine [mitochondria] => glycine [cytosol]

1299. (reversible)
   glutamine [extracellular] + glycine [cytosol] => glutamine [cytosol] + glycine [extracellular]
   Genes: SLC7A5

1300. HMR_5724
   glutamine [cytosol] + leucine [extracellular] + Na+ [extracellular] => glutamine [extracellular] + leucine [cytosol] + Na+ [cytosol]
   Genes: SLC7A6

1301. HMR_6380
   glutamine [extracellular] + H+ [cytosol] + Na+ [extracellular] => glutamine [cytosol] + H+ [extracellular] + Na+ [cytosol]
   Genes: SLC38A2 or SLC6A14

1302. HMR_5739
   glutamine [cytosol] + Na+ [extracellular] + proline [extracellular] => glutamine [extracellular] + Na+ [cytosol] + proline [cytosol]
   Genes: SLC7A6

1303. Transport of Glutamine by Y+Lat1 Or Y+Lat2 with Symporter of H
   arginine [cytosol] + glutamine [extracellular] + H+ [extracellular] => arginine [extracellular] + glutamine [cytosol] + H+ [cytosol]
   Genes: (SLC7A6 and SLC3A2) or (SLC7A7 and SLC3A2)

1304. HMR_5769
   glutamine [cytosol] + Na+ [extracellular] + valine [extracellular] => glutamine [extracellular] + Na+ [cytosol] + valine [cytosol]
   Genes: SLC7A6

1305. (reversible)
   glutamine [extracellular] => glutamine [cytosol]
   Genes: (SLC7A8 and SLC3A2) or SLC7A2 or SLC7A5 or SLC36A1 or SLC7A1 or SLC43A1 or SLC7A7 or SLC43A2

1306. HMR_5784
   glutamine [cytosol] + Na+ [extracellular] + threonine [extracellular] => glutamine [extracellular] + Na+ [cytosol] + threonine [cytosol]
   Genes: SLC7A6 or SLC1A5

1307. (reversible)
   glutamine [extracellular] + serine [cytosol] => glutamine [cytosol] + serine [extracellular]
   Genes: SLC7A5 or SLC3A2

1308. HMR_5799
   glutamine [cytosol] + homoserine [extracellular] + Na+ [extracellular] => glutamine [extracellular] + homoserine [cytosol] + Na+ [cytosol]
   Genes: SLC7A6

1309. (reversible)
   glutamine [extracellular] + methionine [cytosol] => glutamine [cytosol] + methionine [extracellular]
   Genes: SLC7A5

1310. HMR_5814
   glutamine [cytosol] + isoleucine [extracellular] + Na+ [extracellular] => glutamine [extracellular] + isoleucine [cytosol] + Na+ [cytosol]
   Genes: SLC7A6

1311. (reversible)
   glutamine [extracellular] + tryptophan [cytosol] => glutamine [cytosol] + tryptophan [extracellular]
   Genes: SLC7A5

1312. HMR_5523
   phenylalanine [cytosol] + tryptophan [extracellular] => phenylalanine [extracellular] + tryptophan [cytosol]
   Genes: SLC7A5

1313. HMR_5513
   methionine [cytosol] + phenylalanine [extracellular] => methionine [extracellular] + phenylalanine [cytosol]
   Genes: SLC7A5

1314. HMR_5521
   homoserine [cytosol] + methionine [extracellular] => homoserine [extracellular] + methionine [cytosol]
   Genes: SLC7A5

1315. HMR_5800
   homoserine [extracellular] + Na+ [extracellular] + serine [cytosol] => homoserine [cytosol] + Na+ [cytosol] + serine [extracellular]
   Genes: SLC7A6

1316. HMR_5441
   homoserine [cytosol] => homoserine [extracellular]
   Genes: SLC43A1

1317. HMR_5801
   homoserine [extracellular] + methionine [cytosol] + Na+ [extracellular] => homoserine [cytosol] + methionine [extracellular] + Na+ [cytosol]
   Genes: SLC7A6

1318. HMR_5510
   homoserine [cytosol] + serine [extracellular] => homoserine [extracellular] + serine [cytosol]
   Genes: SLC7A5

1319. HMR_5802
   homoserine [extracellular] + Na+ [extracellular] + tryptophan [cytosol] => homoserine [cytosol] + Na+ [cytosol] + tryptophan [extracellular]
   Genes: SLC7A6

1320. HMR_5531
   homoserine [cytosol] + tryptophan [extracellular] => homoserine [extracellular] + tryptophan [cytosol]
   Genes: SLC7A5 or ABCA1

1321. HMR_5803
   homoserine [extracellular] + Na+ [extracellular] + phenylalanine [cytosol] => homoserine [cytosol] + Na+ [cytosol] + phenylalanine [extracellular]
   Genes: SLC7A6

1322. HMR_5540
   homoserine [cytosol] + phenylalanine [extracellular] => homoserine [extracellular] + phenylalanine [cytosol]
   Genes: SLC7A5 or ABCA1

1323. HMR_5804
   homoserine [extracellular] + Na+ [extracellular] + tyrosine [cytosol] => homoserine [cytosol] + Na+ [cytosol] + tyrosine [extracellular]
   Genes: SLC7A6

1324. HMR_5548
   homoserine [cytosol] + tyrosine [extracellular] => homoserine [extracellular] + tyrosine [cytosol]
   Genes: SLC7A5

1325. HMR_5806
   homoserine [extracellular] + leucine [cytosol] + Na+ [extracellular] => homoserine [cytosol] + leucine [extracellular] + Na+ [cytosol]
   Genes: SLC7A6

1326. HMR_5566
   homoserine [cytosol] + proline [extracellular] => homoserine [extracellular] + proline [cytosol]
   Genes: SLC7A5

1327. HMR_5807
   homoserine [extracellular] + Na+ [extracellular] + proline [cytosol] => homoserine [cytosol] + Na+ [cytosol] + proline [extracellular]
   Genes: SLC7A6

1328. HMR_5573
   homoserine [cytosol] + valine [extracellular] => homoserine [extracellular] + valine [cytosol]
   Genes: SLC7A5

1329. HMR_5809
   homoserine [extracellular] + Na+ [extracellular] + valine [cytosol] => homoserine [cytosol] + Na+ [cytosol] + valine [extracellular]
   Genes: SLC7A6

1330. HMR_5575
   homoserine [cytosol] + threonine [extracellular] => homoserine [extracellular] + threonine [cytosol]
   Genes: SLC7A5

1331. HMR_5810
   homoserine [extracellular] + Na+ [extracellular] + threonine [cytosol] => homoserine [cytosol] + Na+ [cytosol] + threonine [extracellular]
   Genes: SLC7A6

1332. HMR_5577
   homoserine [cytosol] + isoleucine [extracellular] => homoserine [extracellular] + isoleucine [cytosol]
   Genes: SLC7A5

1333. HMR_5811
   homoserine [extracellular] + isoleucine [cytosol] + Na+ [extracellular] => homoserine [cytosol] + isoleucine [extracellular] + Na+ [cytosol]
   Genes: SLC7A6

1334. HMR_5645
   homoserine [cytosol] + Na+ [extracellular] + serine [extracellular] => homoserine [extracellular] + Na+ [cytosol] + serine [cytosol]
   Genes: SLC7A6 or SLC7A5

1335. HMR_5897
   homoserine [extracellular] + lysine [cytosol] + Na+ [extracellular] => homoserine [cytosol] + lysine [extracellular] + Na+ [cytosol]
   Genes: SLC7A6

1336. HMR_5660
   homoserine [cytosol] + methionine [extracellular] + Na+ [extracellular] => homoserine [extracellular] + methionine [cytosol] + Na+ [cytosol]
   Genes: SLC7A6 or SLC7A5

1337. HMR_5898
   arginine [cytosol] + homoserine [extracellular] + Na+ [extracellular] => arginine [extracellular] + homoserine [cytosol] + Na+ [cytosol]
   Genes: SLC7A6

1338. HMR_5675
   homoserine [cytosol] + Na+ [extracellular] + tryptophan [extracellular] => homoserine [extracellular] + Na+ [cytosol] + tryptophan [cytosol]
   Genes: SLC7A6 or SLC7A5

1339. HMR_5899
   homoserine [extracellular] + Na+ [extracellular] + ornithine [cytosol] => homoserine [cytosol] + Na+ [cytosol] + ornithine [extracellular]
   Genes: SLC7A6

1340. HMR_5690
   homoserine [cytosol] + Na+ [extracellular] + phenylalanine [extracellular] => homoserine [extracellular] + Na+ [cytosol] + phenylalanine [cytosol]
   Genes: SLC7A6

1341. HMR_5900
   histidine [cytosol] + homoserine [extracellular] + Na+ [extracellular] => histidine [extracellular] + homoserine [cytosol] + Na+ [cytosol]
   Genes: SLC7A6

1342. Transport of Histidine by Y+Lat1 Or Y+Lat2 with Symporter of H
   arginine [cytosol] + H+ [extracellular] + histidine [extracellular] => arginine [extracellular] + H+ [cytosol] + histidine [cytosol]
   Genes: (SLC7A6 and SLC3A2) or (SLC7A7 and SLC3A2)

1343. HMR_5845
   histidine [cytosol] + Na+ [extracellular] + serine [extracellular] => histidine [extracellular] + Na+ [cytosol] + serine [cytosol]
   Genes: SLC7A6

1344. (reversible)
   histidine [extracellular] => histidine [cytosol]
   Genes: (SLC7A8 and SLC3A2) or SLC7A2 or SLC7A5 or SLC36A1 or SLC7A1 or SLC43A1 or SLC7A7 or SLC43A2

1345. HMR_5850
   histidine [cytosol] + methionine [extracellular] + Na+ [extracellular] => histidine [extracellular] + methionine [cytosol] + Na+ [cytosol]
   Genes: SLC7A6

1346. (reversible)
   histidine [extracellular] + lysine [cytosol] => histidine [cytosol] + lysine [extracellular]
   Genes: SLC7A6 or SLC7A5

1347. HMR_5855
   histidine [cytosol] + Na+ [extracellular] + tryptophan [extracellular] => histidine [extracellular] + Na+ [cytosol] + tryptophan [cytosol]
   Genes: SLC7A6

1348. (reversible)
   histidine [extracellular] + ornithine [cytosol] => histidine [cytosol] + ornithine [extracellular]
   Genes: SLC7A6 or SLC7A5

1349. HMR_5860
   histidine [cytosol] + Na+ [extracellular] + phenylalanine [extracellular] => histidine [extracellular] + Na+ [cytosol] + phenylalanine [cytosol]
   Genes: SLC7A6

1350. HMR_5502
   phenylalanine [cytosol] + serine [extracellular] => phenylalanine [extracellular] + serine [cytosol]
   Genes: SLC7A5

1351. HMR_5535
   leucine [cytosol] + phenylalanine [extracellular] => leucine [extracellular] + phenylalanine [cytosol]
   Genes: SLC7A5 or ABCA1

1352. HMR_5562
   isoleucine [cytosol] + leucine [extracellular] => isoleucine [extracellular] + leucine [cytosol]
   Genes: SLC7A5

1353. HMR_5316
   isoleucine [extracellular] + Na+ [extracellular] => isoleucine [cytosol] + Na+ [cytosol]
   Genes: SLC6A15 or SLC6A14

1354. HMR_5092
   isoleucine [cytosol] => isoleucine [extracellular]
   Genes: (SLC7A8 and SLC3A2) or SLC7A2 or SLC7A5 or SLC36A1 or SLC7A1 or SLC43A1 or SLC7A7 or SLC43A2

1355. HMR_5815
   isoleucine [extracellular] + Na+ [extracellular] + serine [cytosol] => isoleucine [cytosol] + Na+ [cytosol] + serine [extracellular]
   Genes: SLC7A6

1356. HMR_5511
   isoleucine [cytosol] + serine [extracellular] => isoleucine [extracellular] + serine [cytosol]
   Genes: SLC7A5

1357. HMR_5816
   isoleucine [extracellular] + methionine [cytosol] + Na+ [extracellular] => isoleucine [cytosol] + methionine [extracellular] + Na+ [cytosol]
   Genes: SLC7A6

1358. HMR_5522
   isoleucine [cytosol] + methionine [extracellular] => isoleucine [extracellular] + methionine [cytosol]
   Genes: SLC7A5

1359. HMR_5817
   isoleucine [extracellular] + Na+ [extracellular] + tryptophan [cytosol] => isoleucine [cytosol] + Na+ [cytosol] + tryptophan [extracellular]
   Genes: SLC7A6

1360. HMR_5532
   isoleucine [cytosol] + tryptophan [extracellular] => isoleucine [extracellular] + tryptophan [cytosol]
   Genes: SLC7A5 or ABCA1

1361. HMR_5818
   isoleucine [extracellular] + Na+ [extracellular] + phenylalanine [cytosol] => isoleucine [cytosol] + Na+ [cytosol] + phenylalanine [extracellular]
   Genes: SLC7A6

1362. HMR_5541
   isoleucine [cytosol] + phenylalanine [extracellular] => isoleucine [extracellular] + phenylalanine [cytosol]
   Genes: SLC7A5 or ABCA1

1363. HMR_5819
   isoleucine [extracellular] + Na+ [extracellular] + tyrosine [cytosol] => isoleucine [cytosol] + Na+ [cytosol] + tyrosine [extracellular]
   Genes: SLC7A6

1364. HMR_5549
   isoleucine [cytosol] + tyrosine [extracellular] => isoleucine [extracellular] + tyrosine [cytosol]
   Genes: SLC7A5

1365. HMR_5821
   isoleucine [extracellular] + leucine [cytosol] + Na+ [extracellular] => isoleucine [cytosol] + leucine [extracellular] + Na+ [cytosol]
   Genes: SLC7A6

1366. HMR_5567
   isoleucine [cytosol] + proline [extracellular] => isoleucine [extracellular] + proline [cytosol]
   Genes: SLC7A5

1367. HMR_5822
   isoleucine [extracellular] + Na+ [extracellular] + proline [cytosol] => isoleucine [cytosol] + Na+ [cytosol] + proline [extracellular]
   Genes: SLC7A6

1368. HMR_5574
   isoleucine [cytosol] + valine [extracellular] => isoleucine [extracellular] + valine [cytosol]
   Genes: SLC7A5

1369. HMR_5824
   isoleucine [extracellular] + Na+ [extracellular] + valine [cytosol] => isoleucine [cytosol] + Na+ [cytosol] + valine [extracellular]
   Genes: SLC7A6

1370. HMR_5576
   isoleucine [cytosol] + threonine [extracellular] => isoleucine [extracellular] + threonine [cytosol]
   Genes: SLC7A5

1371. HMR_5825
   isoleucine [extracellular] + Na+ [extracellular] + threonine [cytosol] => isoleucine [cytosol] + Na+ [cytosol] + threonine [extracellular]
   Genes: SLC7A6

1372. HMR_5646
   isoleucine [cytosol] + Na+ [extracellular] + serine [extracellular] => isoleucine [extracellular] + Na+ [cytosol] + serine [cytosol]
   Genes: SLC7A6 or SLC7A5

1373. HMR_5826
   homoserine [cytosol] + isoleucine [extracellular] + Na+ [extracellular] => homoserine [extracellular] + isoleucine [cytosol] + Na+ [cytosol]
   Genes: SLC7A6

1374. HMR_5901
   citrulline [cytosol] + homoserine [extracellular] + Na+ [extracellular] => citrulline [extracellular] + homoserine [cytosol] + Na+ [cytosol]
   Genes: SLC7A6

1375. HMR_5705
   homoserine [cytosol] + Na+ [extracellular] + tyrosine [extracellular] => homoserine [extracellular] + Na+ [cytosol] + tyrosine [cytosol]
   Genes: SLC7A6

1376. HMR_6379
   homoserine [extracellular] + Na+ [extracellular] => homoserine [cytosol] + Na+ [cytosol]
   Genes: SLC7A2 or SLC7A1

1377. HMR_5735
   homoserine [cytosol] + leucine [extracellular] + Na+ [extracellular] => homoserine [extracellular] + leucine [cytosol] + Na+ [cytosol]
   Genes: SLC7A6

1378. HMR_6383
   H+ [cytosol] + homoserine [extracellular] + Na+ [extracellular] => H+ [extracellular] + homoserine [cytosol] + Na+ [cytosol]
   Genes: SLC7A2 or SLC7A1